Lactobacillus taiwanensis strain 114f (Tjmoutinho/Lactobacillus): Ubiquinone and other terpenoid-quinone biosynthesis
Organism: Lactobacillus taiwanensis
7 reactions and 1 gene.
The model file names no subsystems; reactions are grouped by the subsystem or pathway that their identifiers have in BiGG, VMH, KEGG or MetaCyc, so a group may be only a fragment of its pathway.

1. L-Tyrosine:2-oxoglutarate aminotransferase (rxn00527_c), EC 2.6.1.1, 2.6.1.5, 2.6.1.57
   2-Oxoglutarate + L-Tyrosine <-> L-Glutamate + p-hydroxyphenylpyruvate  (cytosol)
   Genes: 508451_._12_._peg_._1116

2. S-adenosyl-L-methionine:3-(all-trans-octaprenyl)benzene-1,2-diol 2-O-methyltransferase (rxn03395_c), EC 2.1.1.222
   S-Adenosyl-L-methionine + 2-Octaprenyl-6-hydroxyphenol -> S-Adenosyl-homocysteine + H+ + 2-Octaprenyl-6-methoxyphenol  (cytosol)

3. all-trans-octaprenyl-diphosphate:4-hydroxybenzoate 3-octaprenyltransferase (rxn03893_c), EC 2.5.1.-, 2.5.1.39
   4-Hydroxybenzoate + Farnesylfarnesylgeraniol -> PPi + H+ + 3-Octaprenyl-4-hydroxybenzoate  (cytosol)

4. 3-octaprenyl-4-hydroxybenzoate carboxy-lyase (rxn03393_c), EC 4.1.1.-
   H+ + 3-Octaprenyl-4-hydroxybenzoate -> CO2 + 2-Octaprenylphenol  (cytosol)

5. rxn03397_c, EC 2.1.1.201
   S-Adenosyl-L-methionine + 2-Octaprenyl-6-methoxy-1,4-benzoquinone -> S-Adenosyl-homocysteine + H+ + 2-Octaprenyl-3-methyl-6-methoxy-1,4-benzoquinone  (cytosol)

6. 2-Octaprenyl-3-methyl-6-methoxy-1,4-benzoquinone ,NADPH2:oxygen oxidoreductase (rxn04139_c), EC 1.14.13.-
   NADPH + O2 + H+ + 2-Octaprenyl-3-methyl-6-methoxy-1,4-benzoquinone -> H2O + NADP + 2-Octaprenyl-3-methyl-5-hydroxy-6-methoxy-1,4-benzoquinone  (cytosol)

7. 3-demethylubiquinone-9 3-o-methyltransferase (rxn11946_c), EC 2.1.1.64
   S-Adenosyl-L-methionine + 2-Octaprenyl-3-methyl-5-hydroxy-6-methoxy-1,4-benzoquinone -> S-Adenosyl-homocysteine + H+ + Ubiquinone-8  (cytosol)